Riboflavin metabolism in Hespellia stercorisuis
Subsystem of 180311.0 (lanl/friendlyNets), a genome-scale metabolic model of Hespellia stercorisuis. It holds 9 reactions and 5 genes.
The model file names no subsystems; reactions are grouped by the subsystem or pathway that their identifiers have in BiGG, VMH, KEGG or MetaCyc, so a group may be only a fragment of its pathway.

- D-Ribulose5-phosphate -> Formate + 3-4-dihydroxy-2-butanone4-phosphate + H+ in the cytosol. D-ribulose 5-phosphate formate-lyase (L-3,4-dihydroxybutan-2-one 4-phosphate-forming) (EC 4.1.99.12), encoded by SHK76803.1.
- 4--1-D-Ribitylamino-5-aminouracil + 3-4-dihydroxy-2-butanone4-phosphate -> 6-7-Dimethyl-8--1-D-ribityllumazine + 2 H2O + Phosphate + H+ in the cytosol. 5-amino-6-(D-ribitylamino)uracil butanedionetransferase (EC 2.5.1.78), encoded by SHK76835.1.
- H+ + 2 6-7-Dimethyl-8--1-D-ribityllumazine -> Riboflavin + 4--1-D-Ribitylamino-5-aminouracil in the cytosol. 6,7-Dimethyl-8-(1-D-ribityl)lumazine:6,7-dimethyl-8-(1-D-ribityl)lumazine 2,3-butanediyltransferase (EC 2.5.1.9), encoded by SHK76764.1.
- Riboflavin + ATP -> FMN + ADP + H+ in the cytosol. ATP:riboflavin 5'-phosphotransferase (EC 2.7.1.26), encoded by SHJ24181.1.
- ATP + FMN -> FAD + PPi in the cytosol. ATP:FMN adenylyltransferase (EC 2.7.7.2), encoded by SHJ24181.1.
- GTP + 3 H2O -> 2,5-Diamino-6-(5'-phosphoribosylamino)-4-pyrimidineone + PPi + Formate + 3 H+ in the cytosol. GTP 7,8-8,9-dihydrolase (diphosphate-forming) (EC 3.5.4.25), encoded by SHK76803.1.
- H2O + H+ + 2,5-Diamino-6-(5'-phosphoribosylamino)-4-pyrimidineone -> 5-Amino-6--5-phosphoribosylaminouracil + NH3 in the cytosol. 2,5-Diamino-6-hydroxy-4-(5-phosphoribosylamino)-pyrimidine 2-aminohydrolase (EC 3.5.4.26), encoded by SHK76730.1.
- 5-Amino-6--5-phosphoribitylaminouracil + NADP <-> NADPH + H+ + 5-Amino-6--5-phosphoribosylaminouracil in the cytosol. 5-amino-6-(5-phosphoribitylamino)uracil:NADP+ 1'-oxidoreductase (EC 1.1.1.193), encoded by SHK76730.1.
- 2,5-diamino-6-ribitylamino-4(3H)-pyrimidinone 5'-phosphate + H2O + H+ -> NH3 + 5-Amino-6--5-phosphoribitylaminouracil in the cytosol. 2,5-diamino-6-ribitylamino-4(3H)-pyrimidinone 5'-phosphate deaminase (EC 3.5.4.-), encoded by SHK76730.1.